AGORA2 Escherichia coli FDA507, a genome-scale metabolic model of Escherichia coli FDA507: subsystems with one or two reactions

Polycyclic aromatic hydrocarbon degradation
- 1-Hydroxy-2-naphthoate + 2 proton + Nicotinamide adenine dinucleotide - reduced + O2 => 1,2-Naphthalenediol + Carbon dioxide + Water + Nicotinamide adenine dinucleotide in the cytosol. Salicylate hydroxylase (EC 1.14.13.1), encoded by WP_000170147.1.
- proton + Nicotinamide adenine dinucleotide - reduced + O2 + Salicylic acid, o-Hydroxybenzoic acid => Catechol + Carbon dioxide + Water + Nicotinamide adenine dinucleotide in the cytosol. salicylate,NADH:oxygen oxidoreductase (1-hydroxylating, decarboxylating) (EC 1.14.13.1), encoded by WP_000170147.1.

Zeatin biosynthesis
- ATP + Dimethylallyl diphosphate + proton <=> Isopentenyladenosine-5-triphosphate + Diphosphate in the cytosol. 2-Isopentenyl-diphosphate:ATP delta2-isopentenyltransferase, encoded by BD37_RS06200 or WP_000764731.1.
- ADP + Dimethylallyl diphosphate + proton <=> Isopnetenyladenosine-5-diphosphate + Diphosphate in the cytosol. 2-Isopentenyl-diphosphate:ADP delta2-isopentenyltransferase, encoded by WP_000764731.1 or BD37_RS06200.

Toluene degradation
- (Hydroxymethylphenyl)succinyl-CoA + Nicotinamide adenine dinucleotide <=> Benzoylsuccinyl-CoA + proton + Nicotinamide adenine dinucleotide - reduced in the cytosol. (3S)-3-Hydroxyacyl-CoA:NAD+ oxidoreductase, encoded by BD37_RS10135 or BD37_RS02725.
- 4-Methylmuconolactone <=> 3-Methylmuconolactone in the cytosol. 4-Carboxymethyl-4-methylbut-2-en-1,4-olide methylmutase, encoded by WP_001295318.1.

Carbon fixation pathways in prokaryotes
- 3-hydroxypropanoyl-CoA(4-) <=> Water + acryloyl-CoA(4-) in the cytosol. 3-Hydroxypropionyl-CoA hydro-lyase, encoded by (BD37_RS02725 or BD37_RS10135) or (WP_001069467.1 or BD37_RS13145).

Glycine, serine and threonine metabolism
- 2-Aminobut-2-enoate + Water <=> 2-Oxobutanoate + Ammonium in the cytosol. 2-Aminobut-2-enoate aminohydrolase (spontaneous), encoded by BD37_RS12700.

Atrazine degradation
- Biuret + Water <=> Allophanate + Ammonium in the cytosol. biuret amidohydrolase, encoded by BD37_RS05735 or WP_000114984.1.
- Biuret + Water + proton <=> Carbon dioxide + Ammonium + Urea in the cytosol. Biuret amidohydrolase, encoded by BD37_RS05735 or WP_000114984.1.

Transport, extracellular
- Benzamide [extracellular space] <=> Benzamide [periplasm]. Benzamide diffusion extracellular to periplasm, no gene assigned.

C5-branched dibasic acid metabolism
- (3S)-Citryl-CoA <=> Acetyl-CoA + proton + Oxaloacetate in the cytosol. (3S)-citryl-CoA oxaloacetate-lyase (acetyl-CoA-forming), encoded by WP_000478717.1 or BD37_RS18105.

Oxidative phosphorylation
- 2 Ferrocytochrome C + Hydrogen peroxide + 2 proton => 2 Ferricytochrome c + 2 Water in the cytosol. Cytochrome c peroxidase (EC 1.11.1.5), encoded by WP_000784815.1.
- Water + Diphosphate => proton + 2 hydrogenphosphate in the cytosol. Inorganic Diphosphatase (EC 3.6.1.1), encoded by WP_000055075.1 or BD37_RS00830.

Steroid metabolism
- 25(S)-trihydroxycoprostanoyl-CoA + Nicotinamide adenine dinucleotide <=> 3a,7a-Dihydroxy-5b-24-oxocholestanoyl-CoA + proton + Nicotinamide adenine dinucleotide - reduced in the cytosol. 3alpha,7alpha,24-trihydroxy-5beta-cholestanoyl-CoA oxidoreductase (NAD), encoded by BD37_RS02725 or BD37_RS10135.
- 11-deoxycorticosterone <=> 20-Hydroxy-3-oxopregn-4-en-21-al in the cytosol. 11-Deoxycorticosterone ketol-isomerase, encoded by BD37_RS08075 or WP_001033899.1.

Biosynthesis of siderophore group nonribosomal peptides
- Water + Isochorismate => 2,3-Dihydro-2,3-dihydroxybenzoate + Pyruvate in the cytosol. isochorismatase (EC 3.3.2.1), encoded by BD37_RS21825 or WP_000891621.1.
- 2,3-Dihydro-2,3-dihydroxybenzoate + Nicotinamide adenine dinucleotide <=> 2,3-Dihydroxybenzoate + proton + Nicotinamide adenine dinucleotide - reduced in the cytosol. 2,3-dihydro-2,3-dihydroxybenzoate dehydrogenase (EC 1.3.1.28), encoded by BD37_RS21820.

Polyketide sugar unit biosynthesis
- CDP-4-dehydro-3-6-dideoxy-D-glucose + Water + Nicotinamide adenine dinucleotide <=> CDP-4-dehydro-6-deoxy-D-glucose + proton + Nicotinamide adenine dinucleotide - reduced in the cytosol. CDP-4-dehydro-3,6-dideoxy-D-glucose:NAD+ 3-oxydoreductase, encoded by WP_000667043.1 or WP_000053354.1 or WP_000643341.1.
- CDP-4-dehydro-3-6-dideoxy-D-glucose + Water + Nicotinamide adenine dinucleotide phosphate <=> CDP-4-dehydro-6-deoxy-D-glucose + proton + Nicotinamide adenine dinucleotide phosphate - reduced in the cytosol. CDP-4-dehydro-3,6-dideoxy-D-glucose:NADP+ 3-oxydoreductase, encoded by WP_000667043.1 or WP_000053354.1 or WP_000643341.1.

Nicotine degradation
- 2,3-Dimethylmalate <=> Propionate + Pyruvate in the cytosol. 2,3-Dimethylmalate pyruvate-lyase, encoded by WP_000640002.1.

Diterpenoid biosynthesis
- 2-Oxoglutarate + Gibberellin A9 + O2 <=> Carbon dioxide + Gibberellin A4 + Succinate in the cytosol. (Gibberellin-9),2-oxoglutarate:oxygen oxidoreductase (3beta-hydroxylating), encoded by WP_000004024.1.
- 2-Oxoglutarate + Gibberellin 20 + O2 => Carbon dioxide + Gibberellin 1 + Succinate in the cytosol. (Gibberellin-20),2-oxoglutarate:oxygen oxidoreductase (3beta-hydroxylating), encoded by WP_000004024.1.

Heparan sulfate degradation
- Water + Lactulose => D-Fructose + D-Galactose in the cytosol. B-galactosidase (Lactulose), encoded by 1005472.3.3997_12.peg or 1005472.3.466_12.peg.

tRNA Charging
- L-Glutamyl-tRNA(Glu) + proton + Nicotinamide adenine dinucleotide phosphate - reduced => L-Glutamate 1-semialdehyde + Nicotinamide adenine dinucleotide phosphate + tRNA (Glu) in the cytosol. glutamyl-tRNA reductase (EC 1.2.1.70), encoded by BD37_RS16875 or WP_001299679.1.
- ATP + L-glutamate + tRNA (Glu) => AMP + L-Glutamyl-tRNA(Glu) + Diphosphate in the cytosol. Glutamyl-tRNA synthetase (EC 6.1.1.17), encoded by BD37_RS09865.

Glycosphingolipid metabolism
- gibberellin A1(1-) + Water => GA2 + D-Galactose in the cytosol. Beta-Galactosidase (EC 3.2.1.23), encoded by WP_000177948.1 or BD37_RS22990.

Arachidonic acid metabolism
- 5(S)-HPETE(1-) + 2 Reduced glutathione => 5(S)-HETE + Oxidized glutathione + Water in the cytosol. Glutathione Peroxidase (EC 1.11.1.9), encoded by BD37_RS13840 or WP_001154193.1.

Bile acid synthesis
- 3a,7a-Dihydroxy-5b-24-oxocholestanoyl-CoA + Coenzyme A => chenodeoxycholoyl coenzyme a + Propanoyl-CoA in the cytosol. Propanoyl Coenzyme A C-Acyltransferase cytosolic, encoded by BD37_RS23000 or WP_001301800.1.
- Nicotinamide adenine dinucleotide + 5beta-cholestane-3alpha,7alpha,26-triol <=> proton + Nicotinamide adenine dinucleotide - reduced + 3alpha,7alpha-dihydroxy-5beta-cholestan-26-al in the cytosol. Alcohol Dehydrogenase Bile Acid Biosynthesis, encoded by BD37_RS15280 or BD37_RS16730 or BD37_RS00660 or BD37_RS23075 or BD37_RS04170.

Histone phosphorylation
- Protein serine <=> [Protein]-D-serine in the cytosol. [Protein]-L-serine epimerase, encoded by WP_000201819.1 or BD37_RS02105.
- ATP + Protein histidine => ADP + proton + Protein N-pros-phosphohistidine in the cytosol. ATP:protein-L-histidine N(pi)-phosphotransferase, encoded by BD37_RS10345 or BD37_RS06505 or WP_000095707.1.

Limonene and pinene degradation
- cis-2-Methyl-5-isopropylhexa-2,5-dienal + Water + Nicotinamide adenine dinucleotide <=> cis-2-Methyl-5-isopropylhexa-2,5-dienoic acid + 2 proton + Nicotinamide adenine dinucleotide - reduced in the cytosol. cis-2-Methyl-5-isopropylhexa-2,5-dienal dehydrogenase, encoded by BD37_RS05120 or WP_000799956.1.
- Water + Nicotinamide adenine dinucleotide + trans-2-Methyl-5-isopropylhexa-2,5-dienal <=> 2 proton + Nicotinamide adenine dinucleotide - reduced + trans-2-Methyl-5-isopropylhexa-2,5-dienoic acid in the cytosol. trans-2-Methyl-5-isopropylhexa-2,5-dienal dehydrogenase, encoded by WP_000799956.1 or BD37_RS05120.

D-Arginine and D-ornithine metabolism
- Ornithine <=> D-ornithinium(1+) in the cytosol. Ornithine racemase, encoded by BD37_RS10135 or BD37_RS02725.

Cyanoamino acid metabolism
- (Z)-Phenylacetaldehyde oxime <=> Benzyl cyanide + Water in the cytosol. (Z)-phenylacetaldehyde-oxime hydro-lyase, encoded by BD37_RS01690 or BD37_RS17105.

CoA catabolism
- Water + pantetheine => cysteaminium + (R)-Pantothenate in the cytosol. (R)-Pantetheine Amidohydrolase (EC 3.5.1.92), encoded by BD37_RS13680 or WP_000368529.1.
- N-[(R)-pantothenoyl]-L-cysteinate + ATP <=> N-((R)-4-Phosphopantothenoyl)-L-cysteine + ADP + proton in the cytosol. ATP:Pantothenate 4-Phosphotransferase (EC 2.7.1.33), encoded by BD37_RS02090.

Lipoate metabolism
- ATP + Lipoate <=> lipoyl-AMP(1-) + Diphosphate in the cytosol. RE1944 (EC 2.3.1.65), encoded by BD37_RS32845.

Isoquinoline alkaloid biosynthesis
- 1,2-Dehydroreticulinium + Nicotinamide adenine dinucleotide phosphate - reduced <=> Nicotinamide adenine dinucleotide phosphate + (R)-Reticuline in the cytosol. (R)-reticuline:NADP+ oxidoreductase, encoded by BD37_RS04590 or WP_001143832.1.
- S-Adenosyl-L-methionine + Phospholipid olefinic fatty acid <=> S-Adenosyl-L-homocysteine + proton + Phospholipid methylene fatty acid in the cytosol. S-Adenosyl-L-methionine:unsaturated-phospholipid methyltransferase, encoded by BD37_RS02780.

Carbon fixation in photosynthetic organisms
- Water + Sedoheptulose 1,7-bisphosphate => hydrogenphosphate + Sedoheptulose 7-phosphate in the cytosol. Sedoheptulose 1,7-bisphosphate 1-phosphohydrolase, encoded by BD37_RS12030.

Selenoamino acid metabolism
- Water + Se-Adenosylselenohomocysteine => Adenosine + Selenohomocysteine in the cytosol. Se-Adenosylselenohomocysteine Hydrolase (EC 3.3.1.1), encoded by WP_000891621.1.
- ATP + Water + Selenide => AMP + hydrogenphosphate + Selenophosphate in the cytosol. Selenophosphate Synthase (EC 2.7.9.3), encoded by BD37_RS13580 or (WP_001302096.1 or WP_000371930.1).